Folate metabolism in Helicobacter pylori Hp P 8
Subsystem of AGORA2 Helicobacter pylori Hp P 8, a genome-scale metabolic model of Helicobacter pylori Hp P 8, version 2.01. It holds 25 reactions and 21 genes.
Reactions are grouped by the subsystem they have in other AGORA2 strains.

1. 4-amino-4-deoxychorismate synthase, EC 2.6.1.85
   chorismate + L-glutamine => 4-amino-4-deoxychorismate + L-glutamate  (cytoplasm)
   Genes: 992077.3.1371_21.peg or 992077.3.387_22.peg

2. 4-aminobenzoate synthase, EC 4.1.3.38
   4-amino-4-deoxychorismate => 4-Aminobenzoate + H+ + Pyruvate  (cytoplasm)
   Genes: 992077.3.387_22.peg

3. dihydropteroate synthase, EC 2.5.1.15
   2-Amino-4-hydroxy-6-hydroxymethyl-7,8-dihydropteridine + 4-Aminobenzoate => Dihydropteroate + H2O  (cytoplasm)
   Genes: AYS68_RS06305 or WP_000636067.1 or WP_000570925.1

4. dihydrofolate synthase, EC 6.3.2.12
   ATP + Dihydropteroate + L-glutamate => ADP + 7,8-Dihydrofolate + H+ + phosphate  (cytoplasm)
   Genes: 992077.3.31_11_19.peg

5. dihydrofolate reductase, EC 1.5.1.3
   7,8-Dihydrofolate + NADP+ <=> Folate + NADPH  (cytoplasm)
   Genes: AYS68_RS06305

6. Dihydrofolate Reductase, EC 1.5.1.3
   7,8-Dihydrofolate + H+ + NADPH <=> NADP+ + 5,6,7,8-Tetrahydrofolate  (cytoplasm)
   Genes: 992077.3.1319_13.peg

7. 5-Formyltetrahydrofolate:L-glutamate N-formiminotransferase
   5-formyltetrahydrofolate(2-) + L-glutamate <=> H+ + N-Formyl-L-glutamate + 5,6,7,8-Tetrahydrofolate  (cytoplasm)
   Genes: WP_001223448.1 or AYS68_RS05815

8. TetrahydrofolateL-glutamate gamma-ligase (ADP-forming), EC 6.3.2.17
   ATP + L-glutamate + 5,6,7,8-Tetrahydrofolate => ADP + H+ + phosphate + Tetrahydrofolyl-[Glu](2)  (cytoplasm)
   Genes: 992077.3.31_11_19.peg

9. Glutamate formiminotransferase (EC 2.1.2.5) @ Glutamate formyltransferase
   5-Formiminotetrahydrofolate + L-glutamate <=> N-Formimidoyl-L-glutamate + H+ + 5,6,7,8-Tetrahydrofolate  (cytoplasm)
   Genes: AYS68_RS05815 or WP_001223448.1

10. dihydropteroate synthase, EC 2.5.1.15
   2-Amino-4-hydroxy-6-hydroxymethyl-7,8-dihydropteridine diphosphate + 4-Aminobenzoate => Dihydropteroate + Diphosphate  (cytoplasm)
   Genes: 992077.3.1319_13.peg

11. Folylpolyglutamate Synthetase (10Fthf), EC 6.3.2.17
   10-Formyltetrahydrofolate + ATP + 4 L-glutamate => 10-formyltetrahydrofolate-[Glu](5) + ADP + 3 H2O + H+ + phosphate  (cytoplasm)
   Genes: (AYS68_RS00155 or WP_000797916.1) and AYS68_RS00155

12. Meso-diaminopimelate D-dehydrogenase, EC 1.4.1.16
   meso-2,6-Diaminoheptanedioate + H2O + NADP+ <=> H+ + L-2-Amino-6-oxopimelate + NADPH + Ammonium  (cytoplasm)
   Genes: 992077.3.384.peg

13. Dihydroneopterin triphosphate pyrophosphatase, EC 3.6.1.-
   7,8-dihydroneopterin 3-triphosphate(4-) + H2O => Dihydroneopterin monophosphate + H+ + Diphosphate  (cytoplasm)

14. Dihydroneopterin monophosphate dephosphorylase, EC 3.6.1.-
   Dihydroneopterin monophosphate + H2O => Dihydroneopterin + phosphate  (cytoplasm)

15. dihydroneopterin aldolase, EC 4.1.2.25
   Dihydroneopterin => 2-Amino-4-hydroxy-6-hydroxymethyl-7,8-dihydropteridine + glycolaldehyde  (cytoplasm)
   Genes: 992077.3.1509_7.peg or 992077.3.974_7.peg

16. 2-amino-4-hydroxy-6-hydroxymethyldihydropteridine diphosphokinase, EC 2.7.6.3
   2-Amino-4-hydroxy-6-hydroxymethyl-7,8-dihydropteridine + ATP => 2-Amino-4-hydroxy-6-hydroxymethyl-7,8-dihydropteridine diphosphate + AMP + H+  (cytoplasm)
   Genes: 992077.3.505.peg

17. 5-Formethyltetrahydrofolate Cyclo-Ligase, EC 6.3.3.2
   5-formyltetrahydrofolate(2-) + ATP => ADP + 5,10-Methenyltetrahydrofolate + phosphate  (cytoplasm)
   Genes: AYS68_RS04390 or WP_000816530.1

18. Methenyltetrahydrofolate Cyclohydrolase, EC 3.5.4.9
   H2O + 5,10-Methenyltetrahydrofolate <=> 10-Formyltetrahydrofolate + H+  (cytoplasm)
   Genes: AYS68_RS03465 and AYS68_RS03465

19. formyltetrahydrofolate deformylase, EC 3.5.1.10
   10-Formyltetrahydrofolate + H2O => Formate + H+ + 5,6,7,8-Tetrahydrofolate  (cytoplasm)
   Genes: WP_000889105.1 or AYS68_RS07535

20. Methylenetetrahydrofolate Dehydrogenase (NADP), EC 1.5.1.5
   5,10-Methylenetetrahydrofolate + NADP+ <=> 5,10-Methenyltetrahydrofolate + NADPH  (cytoplasm)
   Genes: AYS68_RS03465 and AYS68_RS03465

21. GTP 7, 8-8, 9-Dihydrolase, EC 3.5.4.16
   GTP + H2O => Formamidopyrimidine nucleoside triphosphate  (cytoplasm)
   Genes: AYS68_RS05195

22. Formamidopyrimidine Nucleoside Triphosphate 7, 8-8, 9-Dihydrolase, EC 3.5.4.16
   Formamidopyrimidine nucleoside triphosphate + H2O => 2,5-Diaminopyrimidine nucleoside triphosphate + Formate + H+  (cytoplasm)
   Genes: AYS68_RS05195

23. GTP 7, 8-8, 9-Dihydrolase, EC 3.5.4.16
   2,5-Diaminopyrimidine nucleoside triphosphate => 2,5-Diamino-6-(5-triphosphoryl-3,4-trihydroxy-2-oxopentyl)- amino-4-oxopyrimidine  (cytoplasm)
   Genes: AYS68_RS05195

24. 2-Amino-4-Hydroxy-6- (Erythro-1, 2, 3-Trihydroxypropyl) Dihydropteridine Triphosphate 7, 8-8, 9-Dihydrolase, EC 3.5.4.16
   7,8-dihydroneopterin 3-triphosphate(4-) + H2O => 2,5-Diamino-6-(5-triphosphoryl-3,4-trihydroxy-2-oxopentyl)- amino-4-oxopyrimidine  (cytoplasm)
   Genes: AYS68_RS05195

25. 5-Methyltetrahydrofolate:NAD+ Oxidoreductase / Ec:1.5.1.20
   5-Methyltetrahydrofolate + NAD+ <=> 2 H+ + 5,10-Methylenetetrahydrofolate + NADH  (cytoplasm)